One subsystem of Bradyrhizobium_sp__Leaf396_SEED_model (roschlec/phdproject), a genome-scale metabolic model of Bradyrhizobium sp. Leaf396: 9 reactions and 11 genes.
The model file names no subsystems; reactions are grouped by the subsystem or pathway that their identifiers have in BiGG, VMH, KEGG or MetaCyc, so a group may be only a fragment of its pathway.

1. N6-Acetyl-LL-2,6-diaminoheptanedioate amidohydrolase, EC 3.5.1.47
   H2O + N-acetyl-LL-2,6-diaminopimelate <-> Acetate + LL-2,6-Diaminopimelate  (cytosol_0)
   Genes: fig|1736363.4.peg.7110 or fig|1736363.4.peg.5968 or fig|1736363.4.peg.920 or fig|1736363.4.peg.1030

2. LL-2,6-Diaminoheptanedioate 2-epimerase, EC 5.1.1.7
   LL-2,6-Diaminopimelate <-> meso-2,6-Diaminopimelate  (cytosol_0)
   Genes: fig|1736363.4.peg.6199

3. UDP N acetylmuramoyl L alanyl D glutamate L meso 2 6 diaminoheptanedioate gamma ligase ADP forming, EC 6.3.2.13
   ATP + meso-2,6-Diaminopimelate + UDP-N-acetylmuramoyl-L-alanyl-D-glutamate -> ADP + Phosphate + H+ + UDP-N-acetylmuramoyl-L-alanyl-D-gamma-glutamyl-meso-2-6-diaminopimelate  (cytosol_0)
   Genes: fig|1736363.4.peg.2972

4. UDP N acetylmuramoyl L alanyl D glutamyl meso 2 6 diaminoheptanedioate D alanyl D alanine ligaseADP forming, EC 6.3.2.10, 6.3.2.15
   ATP + Ala-Ala + UDP-N-acetylmuramoyl-L-alanyl-D-gamma-glutamyl-meso-2-6-diaminopimelate -> ADP + Phosphate + H+ + UDP-N-acetylmuramoyl-L-alanyl-D-glutamyl-6-carboxy-L-lysyl-D-alanyl- D-alanine  (cytosol_0)
   Genes: fig|1736363.4.peg.2973

5. meso 2 6 diaminoheptanedioate carboxy lyase L lysine forming, EC 4.1.1.20
   H+ + meso-2,6-Diaminopimelate <-> CO2 + L-Lysine  (cytosol_0)
   Genes: fig|1736363.4.peg.4283

6. N-Succinyl-LL-2,6-diaminoheptanedioate amidohydrolase, EC 3.5.1.18
   H2O + N-Succinyl-L-2,6-diaminopimelate <-> Succinate + LL-2,6-Diaminopimelate  (cytosol_0)
   Genes: fig|1736363.4.peg.5174

7. rxn03012, EC 3.5.99.-
   L-2-Amino-6-oxopimelate -> H2O + H+ + tetrahydrodipicolinate  (cytosol_0)
   Genes: unknown gene

8. N Succinyl L 2 6 diaminoheptanedioate 2 oxoglutarate amino transferase, EC 2.6.1.17
   2-Oxoglutarate + N-Succinyl-L-2,6-diaminopimelate <-> L-Glutamate + N-Succinyl-L-2-amino-6-oxopimelate  (cytosol_0)
   Genes: fig|1736363.4.peg.6342

9. Succinyl CoA 2 3 4 5 tetrahydropyridine 2 6 dicarboxylate N succinyltransferase, EC 2.3.1.117
   CoA + N-Succinyl-L-2-amino-6-oxopimelate -> H2O + Succinyl-CoA + tetrahydrodipicolinate  (cytosol_0)
   Genes: fig|1736363.4.peg.5173 or fig|1736363.4.peg.5173

Subsystem: Lysine biosynthesis